Reactions with no subsystem in Spirosoma linguale (strain ATCC 33905 / DSM 74 / LMG 10896) (part 4 of 6)
Subsystem of Path2Models BMID000000141230, a genome-scale metabolic model of Spirosoma linguale (strain ATCC 33905 / DSM 74 / LMG 10896). It holds 748 reactions and 811 genes.

394. MNXR61972_i, EC 2.4.1.21
   ADP + alpha-D-glucose <=> ADP-D-glucose + alpha-D-glucose  (intracellular)
   Genes: MetaCyc_GHKB_4495_MONOMER

395. MNXR13851_i, EC 3.2.1.28
   beta-D-glucose + alpha-D-glucose <=> alpha,alpha-trehalose + H2O  (intracellular)
   Genes: MetaCyc_GHKB_5051_MONOMER or MetaCyc_GHKB_6102_MONOMER

396. MNXR63885_i, EC 2.4.1.1
   phosphate + alpha-D-glucose <=> alpha-D-glucose 1-phosphate(2-) + alpha-D-glucose  (intracellular)
   Genes: MetaCyc_GHKB_3576_MONOMER

397. MNXR14470_i, EC 3.2.1.-, 3.2.1.20, 3.2.1.3
   H2O + nigerose <=> 2 alpha-D-glucose  (intracellular)
   Genes: MetaCyc_GHKB_58_MONOMER or MetaCyc_GHKB_144_MONOMER or MetaCyc_GHKB_456_MONOMER or MetaCyc_GHKB_536_MONOMER or MetaCyc_GHKB_551_MONOMER or MetaCyc_GHKB_607_MONOMER or MetaCyc_GHKB_705_MONOMER or MetaCyc_GHKB_1021_MONOMER or MetaCyc_GHKB_1026_MONOMER or MetaCyc_GHKB_1258_MONOMER or MetaCyc_GHKB_1262_MONOMER or MetaCyc_GHKB_1263_MONOMER or MetaCyc_GHKB_1347_MONOMER or MetaCyc_GHKB_1415_MONOMER or MetaCyc_GHKB_1422_MONOMER or MetaCyc_GHKB_1425_MONOMER or MetaCyc_GHKB_1426_MONOMER or MetaCyc_GHKB_1569_MONOMER or MetaCyc_GHKB_1575_MONOMER or MetaCyc_GHKB_1578_MONOMER or MetaCyc_GHKB_1580_MONOMER or MetaCyc_GHKB_1728_MONOMER or MetaCyc_GHKB_1756_MONOMER or MetaCyc_GHKB_1815_MONOMER or MetaCyc_GHKB_1916_MONOMER or MetaCyc_GHKB_2116_MONOMER or MetaCyc_GHKB_2118_MONOMER or MetaCyc_GHKB_2345_MONOMER or MetaCyc_GHKB_2400_MONOMER or MetaCyc_GHKB_2485_MONOMER or MetaCyc_GHKB_2658_MONOMER or MetaCyc_GHKB_2702_MONOMER or MetaCyc_GHKB_2709_MONOMER or MetaCyc_GHKB_2950_MONOMER or MetaCyc_GHKB_3207_MONOMER or MetaCyc_GHKB_3363_MONOMER or MetaCyc_GHKB_3385_MONOMER or MetaCyc_GHKB_3592_MONOMER or MetaCyc_GHKB_3964_MONOMER or MetaCyc_GHKB_4069_MONOMER or MetaCyc_GHKB_4192_MONOMER or MetaCyc_GHKB_4227_MONOMER or MetaCyc_GHKB_4352_MONOMER or MetaCyc_GHKB_4381_MONOMER or MetaCyc_GHKB_4556_MONOMER or MetaCyc_GHKB_4820_MONOMER or MetaCyc_GHKB_5089_MONOMER or MetaCyc_GHKB_5299_MONOMER or MetaCyc_GHKB_5411_MONOMER or MetaCyc_GHKB_5509_MONOMER or MetaCyc_GHKB_5773_MONOMER or MetaCyc_GHKB_6135_MONOMER or MetaCyc_GHKB_6234_MONOMER or MetaCyc_GHKB_6246_MONOMER or MetaCyc_GHKB_6488_MONOMER or MetaCyc_GHKB_6491_MONOMER

398. MNXR37313_i
   beta-D-glucose 1-phosphate(2-) <=> alpha-D-glucose 1-phosphate(2-)  (intracellular)

399. MNXR37629_i, EC 2.4.1.1
   a long-linear glucan + phosphate <=> a long-linear glucan + alpha-D-glucose 1-phosphate(2-)  (intracellular)
   Genes: MetaCyc_GHKB_3576_MONOMER

400. MNXR37560_i, EC 2.4.1.1
   a linear malto-oligosaccharide + phosphate <=> a linear malto-oligosaccharide + alpha-D-glucose 1-phosphate(2-)  (intracellular)
   Genes: MetaCyc_GHKB_3576_MONOMER

401. MNXR29307_i, EC 4.1.2.-
   acetyl-CoA(4-) + 4-hydroxybenzaldehyde <=> 3-(4-hydroxyphenyl)-3-hydroxy-propionyl-CoA  (intracellular)
   Genes: MetaCyc_GHKB_1567_MONOMER

402. MNXR21330_i, EC 4.2.1.17
   H2O + 4-coumaroyl-CoA <=> 3-(4-hydroxyphenyl)-3-hydroxy-propionyl-CoA  (intracellular)
   Genes: MetaCyc_GHKB_630_MONOMER or MetaCyc_GHKB_1513_MONOMER or MetaCyc_GHKB_1567_MONOMER or MetaCyc_GHKB_4419_MONOMER or MetaCyc_GHKB_5686_MONOMER

403. MNXR21331_i, EC 1.1.1.35
   H(+) + NADH(2-) + 4-hydroxybenzoyl-acetyl-CoA <=> 3-(4-hydroxyphenyl)-3-hydroxy-propionyl-CoA + NAD(+)  (intracellular)
   Genes: MetaCyc_GHKB_70_MONOMER or MetaCyc_GHKB_612_MONOMER or MetaCyc_GHKB_3987_MONOMER or MetaCyc_GHKB_4456_MONOMER or MetaCyc_GHKB_6163_MONOMER

404. MNXR23954_i, EC 1.3.1.9
   H(+) + NADH(2-) + a trans hexadecenoyl-[acp] <=> a palmitoyl-[acp] + NAD(+)  (intracellular)
   Genes: MetaCyc_GHKB_5943_MONOMER

405. MNXR63788_i, EC 2.3.1.41
   H(+) + a palmitoyl-[acp] + malonyl-CoA <=> a 3-oxo-stearoyl-[acp] + CoA + CO(2)  (intracellular)
   Genes: MetaCyc_GHKB_3215_MONOMER or MetaCyc_GHKB_3040_MONOMER or MetaCyc_GHKB_4977_MONOMER or MetaCyc_GHKB_5286_MONOMER

406. MNXR62231_i
   2-Hydroxymuconate semialdehyde + CO(2) <=> H(+) + H(+) + 2-hydroxy-5-carboxymuconate-6-semialdehyde  (intracellular)

407. MNXR21085_i
   H(+) + 2-hydroxy-5-carboxymuconate-6-semialdehyde <=> 3,4-dihydroxybenzoate + dioxygen  (intracellular)

408. MNXR37809_i, EC 1.13.11.11, 1.13.11.52
   2 H(+) + dioxygen + L-tryptophan zwitterion <=> N-formylkynurenine  (intracellular)

409. MNXR37029_i, EC 3.5.1.9
   H2O + N-formylkynurenine <=> 3 H(+) + L-kynurenine zwitterion + formate  (intracellular)
   Genes: MetaCyc_GHKB_4840_MONOMER

410. GTP 7,8-8,9-dihydrolase, EC 3.5.4.16
   H2O + GTP <=> H(+) + formate + 7,8-dihydroneopterin 3'-triphosphate(4-)  (intracellular)
   Genes: MetaCyc_GHKB_1008_MONOMER
   KEGG R00424

411. glycinamide ribonucleotide transformylase, EC 2.1.2.-
   H(+) + N(2)-formyl-N(1)-(5-phospho-D-ribosyl)glycinamide(2-) + ADP + phosphate <=> ATP + formate + N(1)-(5-phospho-D-ribosyl)glycinamide(1-)  (intracellular)
   Genes: MetaCyc_GHKB_4854_MONOMER
   KEGG R06974

412. Formyl-L-methionyl peptide amidohydrolase, EC 3.5.1.88
   H2O + formyl-L-methionyl peptide <=> H(+) + formate + methionyl peptide  (intracellular)
   Genes: MetaCyc_GHKB_5470_MONOMER
   KEGG R05635

413. MNXR26753_i, EC 1.10.3.9
   2 plastoquinol-9 + dioxygen <=> 2 plastoquinone-9 + 2 H2O + 4 hnu  (intracellular)
   Genes: MetaCyc_GHKB_3653_MONOMER or MetaCyc_GHKB_4948_MONOMER or MetaCyc_GHKB_5136_MONOMER or MetaCyc_GHKB_5145_MONOMER

414. MNXR62581_i, EC 1.6.5.2
   H(+) + plastoquinone-9 + NADPH <=> plastoquinol-9 + NADP(+)  (intracellular)
   Genes: MetaCyc_GHKB_6612_MONOMER

415. MNXR22015_i, EC 1.3.5.5
   plastoquinol-9 + 9,9',15-tri-cis-zeta-carotene <=> plastoquinone-9 + 15,9'-di-cis-phytofluene  (intracellular)
   Genes: MetaCyc_GHKB_6014_MONOMER

416. MNXR22014_i, EC 1.3.5.5
   plastoquinol-9 + 15,9'-di-cis-phytofluene <=> plastoquinone-9 + 15-cis-phytoene  (intracellular)
   Genes: MetaCyc_GHKB_6014_MONOMER

417. MNXR21412_i, EC 1.3.5.5
   2 plastoquinol-9 + 9,9',15-tri-cis-zeta-carotene <=> 2 plastoquinone-9 + 15-cis-phytoene  (intracellular)
   Genes: MetaCyc_GHKB_6014_MONOMER

418. MNXR62927_i, EC 2.5.1.32
   2 trans,trans,cis-Geranylgeranyl diphosphate <=> 2 diphosphate(3-) + 15-cis-phytoene  (intracellular)
   Genes: MetaCyc_GHKB_6013_MONOMER

419. MNXR63935_i, EC 2.5.1.75
   Dimethylallyl diphosphate + polynucleotide <=> diphosphate(3-) + a tRNA containing N6-dimethylallyladenosine  (intracellular)
   Genes: MetaCyc_GHKB_297_MONOMER

420. MNXR63932_i, EC 2.7.7.41
   H(+) + a 1,2-diacylglycerol-3-phosphate + CTP(3-) <=> diphosphate(3-) + a CDP-2,3,4-saturated-diacylglycerol  (intracellular)
   Genes: MetaCyc_GHKB_2411_MONOMER

421. MNXR22341_i, EC 6.2.1.3
   diphosphate(3-) + AMP + 3-[(3aS,4S,7aS)-7a-methyl-1,5-dioxo-octahydro-1H-inden-4-yl]propanoyl-CoA <=> CoA + ATP + 9,17-dioxo-1,2,3,4,10,19-hexanorandrostan-5-oate  (intracellular)

422. MNXR14612_i, EC 2.7.7.48, 2.7.7.6
   diphosphate(3-) + RNA <=> RNA + ribonucleoside triphosphate  (intracellular)
   Genes: MetaCyc_GHKB_4508_MONOMER or MetaCyc_GHKB_5808_MONOMER or MetaCyc_GHKB_4509_MONOMER

423. MNXR17217_i, EC 2.7.7.56, 2.7.7.8
   RNA + ribonucleoside diphosphate <=> RNA + phosphate  (intracellular)
   Genes: MetaCyc_GHKB_1996_MONOMER

424. ATP:nucleoside-diphosphate phosphotransferase, EC 2.7.4.6
   H(+) + ATP + ribonucleoside diphosphate <=> ribonucleoside triphosphate + ADP  (intracellular)
   Genes: MetaCyc_GHKB_6083_MONOMER
   KEGG R00331

425. MNXR36946_i, EC 3.6.1.19
   H2O + ribonucleoside triphosphate <=> H(+) + diphosphate(3-) + a nucleoside monophosphate  (intracellular)
   Genes: MetaCyc_GHKB_3506_MONOMER or MetaCyc_GHKB_6080_MONOMER

426. MNXR36846_i, EC 3.1.11.2
   DNA <=> DNA + a nucleoside monophosphate  (intracellular)
   Genes: MetaCyc_GHKB_521_MONOMER

427. MNXR61637_i, EC 3.1.11.6
   H2O + single-stranded DNA <=> a single-stranded oligodeoxyribonucleotide + a nucleoside monophosphate  (intracellular)
   Genes: MetaCyc_GHKB_500_MONOMER or MetaCyc_GHKB_501_MONOMER

428. MNXR61655_i, EC 3.1.26.4
   H2O + a RNA-DNA hybrid <=> DNA + a nucleoside monophosphate  (intracellular)
   Genes: MetaCyc_GHKB_6162_MONOMER

429. MNXR38001_i, EC 3.1.13.5
   a tRNA precursor with a 5' extension and a short 3' extension <=> a tRNA precursor with a 5' extension + a nucleoside monophosphate  (intracellular)

430. MNXR37999_i, EC 2.7.7.56
   ribonucleoside diphosphate + a tRNA precursor with a 5' extension <=> a tRNA precursor with a 5' extension and a short 3' extension + phosphate  (intracellular)

431. MNXR24313_i, EC 3.1.26.12
   a polycistronic tRNA precursor <=> a tRNA precursor with a 5' extension and a short 3' extension + a polycistronic tRNA precursor  (intracellular)

432. MNXR19665_i, EC 3.1.26.5
   a tRNA precursor with a 5' extension and a short 3' extension <=> a single-stranded RNA + a tRNA precursor with a short 3' extension  (intracellular)

433. MNXR19663_i, EC 3.1.26.3
   RNase III mRNA processing substrate <=> RNase III processing product mRNA + 2 a single-stranded RNA  (intracellular)
   Genes: MetaCyc_GHKB_5188_MONOMER

434. MNXR24308_i, EC 3.1.26.5
   a tRNA precursor with a 5' extension <=> a single-stranded RNA + an uncharged tRNA  (intracellular)

435. MNXR38002_i, EC 3.1.13.5
   a tRNA precursor with a short 3' extension <=> an uncharged tRNA + a nucleoside monophosphate  (intracellular)

436. MNXR38000_i, EC 2.7.7.56
   ribonucleoside diphosphate + an uncharged tRNA <=> a tRNA precursor with a short 3' extension + phosphate  (intracellular)

437. MNXR37944_i, EC 3.1.13.1
   a tRNA precursor with a 5' extension and a long 3' trailer <=> a tRNA precursor with a 5' extension + a nucleoside monophosphate  (intracellular)
   Genes: MetaCyc_GHKB_5922_MONOMER

438. MNXR37998_i, EC 3.1.13.1
   a tRNA precursor with a 5' extension and a long 3' trailer <=> a tRNA precursor with a 5' extension and a short 3' extension + a nucleoside monophosphate  (intracellular)
   Genes: MetaCyc_GHKB_5922_MONOMER

439. MNXR38004_i, EC 3.1.13.1
   a nucleoside monophosphate <=> mutated tRNA  (intracellular)
   Genes: MetaCyc_GHKB_5922_MONOMER

440. MNXR36848_i, EC 3.1.13.1
   a nucleoside monophosphate <=> RNase II degradation substrate mRNA  (intracellular)
   Genes: MetaCyc_GHKB_5922_MONOMER

441. MNXR62054_i, EC 3.6.1.9
   H2O + a dinucleotide (nucleic acid) <=> 2 H(+) + 2 a nucleoside monophosphate  (intracellular)
   Genes: MetaCyc_GHKB_82_MONOMER or MetaCyc_GHKB_3027_MONOMER or MetaCyc_GHKB_6256_MONOMER

442. 5'-ribonucleotide phosphohydrolase, EC 3.1.3.31, 3.1.3.5
   H2O + a nucleoside monophosphate <=> ribonucleoside + phosphate  (intracellular)
   Genes: MetaCyc_GHKB_1360_MONOMER or MetaCyc_GHKB_1672_MONOMER or MetaCyc_GHKB_5631_MONOMER
   KEGG R07297

443. MNXR24306_i, EC 3.1.26.12
   a polycistronic tRNA precursor <=> a polycistronic tRNA precursor + a tRNA precursor with a 5' extension and a long 3' trailer  (intracellular)

444. MNXR61738_i, EC 3.2.2.21
   DNA + an alkylated nucleobase <=> an alkylated DNA + H2O  (intracellular)
   Genes: MetaCyc_GHKB_319_MONOMER

445. MNXR61647_i, EC 3.1.21.7
   H2O + DNA <=> a 5'-phospho terminated DNA + a 3'-hydroxy terminated DNA  (intracellular)
   Genes: MetaCyc_GHKB_6202_MONOMER

446. MNXR36856_i, EC 3.1.21.3
   ATP + DNA <=> ADP + a double stranded DNA with 5'-terminal phosphate + phosphate  (intracellular)
   Genes: MetaCyc_GHKB_3111_MONOMER

447. Deoxynucleoside triphosphate:DNA deoxynucleotidyltransferase, EC 2.7.7.31, 2.7.7.49, 2.7.7.7
   2'-deoxyribonucleoside triphosphate + DNA <=> diphosphate(3-) + DNA  (intracellular)
   Genes: MetaCyc_GHKB_7046_MONOMER or MetaCyc_GHKB_628_MONOMER or MetaCyc_GHKB_531_MONOMER or MetaCyc_GHKB_543_MONOMER or MetaCyc_GHKB_1946_MONOMER or MetaCyc_GHKB_6907_MONOMER or MetaCyc_GHKB_23_MONOMER or MetaCyc_GHKB_1277_MONOMER or MetaCyc_GHKB_4916_MONOMER or MetaCyc_GHKB_5293_MONOMER or MetaCyc_GHKB_5636_MONOMER
   KEGG R00379

448. MNXR61938_i, EC 6.5.1.2
   DNA + NAD(+) + (deoxynucleotides)(m) <=> AMP + beta-nicotinamide D-ribonucleotide + (deoxynucleotides)(m)  (intracellular)
   Genes: MetaCyc_GHKB_2556_MONOMER

449. MNXR36914_i, EC 3.2.2.23
   DNA + 2,6-diamino-5-formamido-4-hydroxypyrimidine <=> a DNA containing ring-opened 7-methylguanine + H2O  (intracellular)
   Genes: MetaCyc_GHKB_5638_MONOMER

450. MNXR63196_i, EC 6.3.4.19
   2 H(+) + diphosphate(3-) + AMP + a [tRNAIle2]-2-lysidine34 <=> a [tRNAIle2]-cytidine34 + ATP + L-lysinium(1+)  (intracellular)
   Genes: MetaCyc_GHKB_1315_MONOMER

451. MNXR63945_i, EC 3.1.7.2
   H(+) + diphosphate(3-) + GTP <=> H(+) + guanosine 3'-diphosphate 5'-triphosphate + H2O  (intracellular)
   Genes: MetaCyc_GHKB_1617_MONOMER

452. MNXR24304_i, EC 2.1.3.-
   diphosphate(3-) + AMP + MONOMER0-4166 + phosphate <=> carbamoyl phosphate(2-) + EG10487-MONOMER + ATP  (intracellular)
   Genes: MetaCyc_GHKB_3910_MONOMER

453. R07641, EC 6.3.4.16, 6.3.5.5
   2 H(+) + carbamoyl phosphate(2-) + 2 ADP + phosphate <=> NH4(+) + 2 ATP + bicarbonate  (intracellular)
   Genes: MetaCyc_GHKB_3561_MONOMER or MetaCyc_GHKB_5806_MONOMER or MetaCyc_GHKB_6295_MONOMER
   KEGG R07641

454. MNXR20175_i, EC 6.3.4.14
   H(+) + a carboxylated-biotinylated [BCCP dimer] + ADP + phosphate <=> ATP + bicarbonate + a biotinylated [BCCP dimer]  (intracellular)
   Genes: MetaCyc_GHKB_4560_MONOMER or MetaCyc_GHKB_5283_MONOMER

455. MNXR62080_i, EC 6.4.1.3
   H(+) + ADP + phosphate + (S)-methylmalonyl-CoA <=> ATP + bicarbonate + propanoyl-CoA  (intracellular)
   Genes: MetaCyc_GHKB_1639_MONOMER

456. MNXR62030_i, EC 6.4.1.4
   H(+) + ADP + phosphate + 3-methylglutaconyl-CoA <=> ATP + bicarbonate + 3-methylcrotonyl-CoA  (intracellular)
   Genes: MetaCyc_GHKB_4935_MONOMER

457. MNXR61852_i, EC 6.4.1.2
   H(+) + ADP + phosphate + malonyl-CoA <=> acetyl-CoA(4-) + ATP + bicarbonate  (intracellular)
   Genes: MetaCyc_GHKB_5283_MONOMER or MetaCyc_GHKB_5284_MONOMER or MetaCyc_GHKB_2737_MONOMER

458. MNXR6776_i, EC 4.1.1.31
   oxaloacetate + phosphate <=> bicarbonate + phosphoenolpyruvate  (intracellular)

459. MNXR61828_i, EC 2.5.1.57
   H2O + phosphoenolpyruvate + an N-acyl-D-mannosamine 6-phosphate <=> N-acylneuraminate 9-phosphate + phosphate  (intracellular)
   Genes: MetaCyc_GHKB_4300_MONOMER

460. MNXR62627_i, EC 2.3.1.16
   CoA + 3-oxohexanoyl-CoA <=> acetyl-CoA(4-) + butanoyl-CoA  (intracellular)
   Genes: MetaCyc_GHKB_6164_MONOMER

461. MNXR22325_i, EC 2.3.1.16
   CoA + 3,22-dioxochol-4-en-24-oyl-CoA <=> acetyl-CoA(4-) + 3-oxo-23,24-bisnorchol-4-en-22-oyl-CoA  (intracellular)
   Genes: MetaCyc_GHKB_1538_MONOMER or MetaCyc_GHKB_6164_MONOMER

462. MNXR63113_i, EC 2.3.1.16
   CoA + 3-oxodecanoyl-CoA <=> acetyl-CoA(4-) + octanoyl-CoA(4-)  (intracellular)
   Genes: MetaCyc_GHKB_1538_MONOMER

463. MNXR21332_i, EC 2.3.1.16
   CoA + 4-hydroxybenzoyl-acetyl-CoA <=> acetyl-CoA(4-) + 4-hydroxybenzoyl-CoA(4-)  (intracellular)
   Genes: MetaCyc_GHKB_1538_MONOMER or MetaCyc_GHKB_6164_MONOMER

464. MNXR63875_i, EC 6.4.1.2
   a biotinylated [BCCP dimer] + malonyl-CoA <=> a carboxylated-biotinylated [BCCP dimer] + acetyl-CoA(4-)  (intracellular)
   Genes: MetaCyc_GHKB_2737_MONOMER

465. MNXR62625_i, EC 2.3.1.9
   CoA + β-ketovaleryl-CoA <=> acetyl-CoA(4-) + propanoyl-CoA  (intracellular)
   Genes: MetaCyc_GHKB_5147_MONOMER or MetaCyc_GHKB_2691_MONOMER

466. MNXR62028_i, EC 2.3.1.9
   CoA + 2-methylacetoacetyl-CoA(4-) <=> acetyl-CoA(4-) + propanoyl-CoA  (intracellular)
   Genes: MetaCyc_GHKB_5147_MONOMER or MetaCyc_GHKB_2691_MONOMER

467. MNXR22800_i
   2 a biotinylated [BCCP monomer] <=> a biotinylated [BCCP dimer]  (intracellular)

468. MNXR37072_i, EC 4.4.1.-
   H2O + cystine zwitterion <=> NH4(+) + pyruvate + 3-disulfanyl-L-alanine zwitterion  (intracellular)
   Genes: MetaCyc_GHKB_5683_MONOMER

469. RXN-14033
   alpha-aminobutyric acid + H2O <=> 2-oxobutanoate + NH4(+) + 2 H(+)  (intracellular)
   Genes: MetaCyc_GHKB_1708_MONOMER or MetaCyc_GHKB_5683_MONOMER

470. MNXR62071_i, EC 2.7.7.19
   ATP + messenger RNA <=> diphosphate(3-) + messenger RNA  (intracellular)
   Genes: MetaCyc_GHKB_666_MONOMER

471. diphosphate phosphohydrolase, EC 3.6.1.1
   H(+) + 2 phosphate <=> diphosphate(3-) + H2O  (intracellular)
   Genes: MetaCyc_GHKB_748_MONOMER or MetaCyc_GHKB_2425_MONOMER
   KEGG R00004

472. MNXR20176_i, EC 6.3.4.15
   a biotinylated [BCCP monomer] + diphosphate(3-) + AMP <=> a [biotin-carboxyl-carrier protein monomer] + ATP + biotin  (intracellular)
   Genes: MetaCyc_GHKB_3026_MONOMER

473. geranylgeranyl-diphosphate:geranylgeranyl-diphosphate geranylgeranyltransferase, EC 2.5.1.-, 2.5.1.99
   2 Geranylgeranyl diphosphate <=> 2 diphosphate(3-) + all-trans-phytoene  (intracellular)
   Genes: MetaCyc_GHKB_6013_MONOMER
   KEGG R07916

474. squalene synthase, EC 2.5.1.21
   H(+) + 2 Farnesyl diphosphate + NADPH <=> 2 diphosphate(3-) + squalene + NADP(+)  (intracellular)
   Genes: MetaCyc_GHKB_6013_MONOMER
   KEGG R06223

475. MNXR3146_i, EC 1.1.1.86
   H(+) + (S)-2-hydroxy-2-ethyl-3-oxobutanoate + NADPH <=> (2R,3R)-2,3-dihydroxy-3-methylpentanoate + NADP(+)  (intracellular)
   Genes: MetaCyc_GHKB_5966_MONOMER

476. MNXR24381_i, EC 1.3.1.-
   a (1'-hydroxy-3',5'-dioxo-2'-(3''-oxobutanoyl)cyclohexyl)-3,5-dioxohexanethioate-[PKS-acp] + NADPH <=> a (1',5'-dihydroxy-3'-oxo-2'-(3''-oxobutanoyl)cyclohexyl)-3,5-dioxohexanethioate-[PKS-acp] + NADP(+)  (intracellular)
   Genes: MetaCyc_GHKB_110_MONOMER or MetaCyc_GHKB_234_MONOMER or MetaCyc_GHKB_1869_MONOMER or MetaCyc_GHKB_2779_MONOMER or MetaCyc_GHKB_3205_MONOMER or MetaCyc_GHKB_4172_MONOMER or MetaCyc_GHKB_4398_MONOMER or MetaCyc_GHKB_4588_MONOMER or MetaCyc_GHKB_4754_MONOMER or MetaCyc_GHKB_5216_MONOMER or MetaCyc_GHKB_6297_MONOMER or MetaCyc_GHKB_6600_MONOMER or MetaCyc_GHKB_6675_MONOMER or MetaCyc_GHKB_6681_MONOMER

477. MNXR20331_i, EC 1.3.1.10
   H(+) + a trans-2-enoyl-[acyl-carrier protein] + NADPH <=> NADP(+) + a 2,3,4-saturated fatty acyl-[acp]  (intracellular)

478. MNXR20330_i, EC 1.3.1.9
   H(+) + NADH(2-) + a trans-2-enoyl-[acyl-carrier protein] <=> a 2,3,4-saturated fatty acyl-[acp] + NAD(+)  (intracellular)
   Genes: MetaCyc_GHKB_5943_MONOMER

479. MNXR36837_i, EC 2.3.1.41
   CO(2) + a 3-oxoacyl-[acp] + holo-[acyl-carrier protein] <=> a 2,3,4-saturated fatty acyl-[acp] + a malonyl-[acp]  (intracellular)
   Genes: MetaCyc_GHKB_5187_MONOMER or MetaCyc_GHKB_3040_MONOMER or MetaCyc_GHKB_4977_MONOMER or MetaCyc_GHKB_5286_MONOMER

480. MNXR37880_i, EC 2.3.1.41
   CO(2) + a 3-oxo-hexanoyl-[acp] + holo-[acyl-carrier protein] <=> a butyryl-[acp] + a malonyl-[acp]  (intracellular)
   Genes: MetaCyc_GHKB_3040_MONOMER or MetaCyc_GHKB_4977_MONOMER or MetaCyc_GHKB_5286_MONOMER

481. MNXR64033_i, EC 2.3.1.41
   a cis-delta7-C26:1-[acp] + a malonyl-[acp] <=> a cis-delta9-3-oxo-C28:1-[acp] + CO(2) + holo-[acyl-carrier protein]  (intracellular)
   Genes: MetaCyc_GHKB_3040_MONOMER or MetaCyc_GHKB_4977_MONOMER or MetaCyc_GHKB_5286_MONOMER

482. MNXR64084_i, EC 2.3.1.41
   a cis-delta15-C34:1-[acp] + a malonyl-[acp] <=> a cis-delta17-3-oxo-C36:1-[acp] + CO(2) + holo-[acyl-carrier protein]  (intracellular)
   Genes: MetaCyc_GHKB_3040_MONOMER or MetaCyc_GHKB_4977_MONOMER or MetaCyc_GHKB_5286_MONOMER

483. MNXR37315_i, EC 2.3.1.41
   a 3-oxo-cis-Δ7-tetradecenoyl-[acp] + CO(2) + holo-[acyl-carrier protein] <=> a cis-Δ5-dodecenoyl-[acp] + a malonyl-[acp]  (intracellular)
   Genes: MetaCyc_GHKB_3215_MONOMER or MetaCyc_GHKB_3040_MONOMER or MetaCyc_GHKB_4977_MONOMER or MetaCyc_GHKB_5286_MONOMER

484. MNXR24132_i, EC 1.3.1.10
   H(+) + a trans-Δ3-cis-Δ5-dodecenoyl-[acp] + NADPH <=> a cis-Δ5-dodecenoyl-[acp] + NADP(+)  (intracellular)

485. MNXR24265_i, EC 1.6.5.-
   3 H(+) + methyl-1,4-benzoquinone + NADPH <=> methyl-1,4-benzoquinol + NADP(+)  (intracellular)
   Genes: MetaCyc_GHKB_6612_MONOMER

486. NADPH:quinone oxidoreductase, EC 1.6.5.10, 1.6.5.2
   H(+) + a quinone + NADPH <=> a quinol + NADP(+)  (intracellular)
   Genes: MetaCyc_GHKB_6612_MONOMER
   KEGG R07359

487. MNXR64180_i, EC 1.1.5.8
   a quinone + shikimate <=> a quinol + 3-Dehydroshikimate  (intracellular)
   Genes: MetaCyc_GHKB_707_MONOMER

488. MNXR37177_i, EC 1.1.5.4
   a quinone + (S)-malate <=> a quinol + oxaloacetate  (intracellular)
   Genes: MetaCyc_GHKB_235_MONOMER or MetaCyc_GHKB_4532_MONOMER or MetaCyc_GHKB_2701_MONOMER

489. MNXR52452_i, EC 1.1.5.4
   a menaquinol + oxaloacetate <=> a menaquinone + (S)-malate  (intracellular)

490. MNXR52112_i, EC 1.3.5.4
   succinate(2-) + a menaquinone <=> a menaquinol + fumarate(2-)  (intracellular)
   Genes: MetaCyc_GHKB_5170_MONOMER

491. MNXR63934_i, EC 1.3.5.3
   protoporphyrinogen(2-) + 3 a menaquinone <=> 3 a menaquinol + Protoporphyrin  (intracellular)

492. MNXR63898_i, EC 1.12.99.6
   2 H(+) + H2 + a menaquinone <=> 2 H(+) + a menaquinol  (intracellular)
   Genes: MetaCyc_GHKB_3916_MONOMER

493. MNXR22505_i, EC 4.3.2.1
   L-canavanine + fumarate(2-) <=> canavaninosuccinate  (intracellular)
   Genes: MetaCyc_GHKB_375_MONOMER

494. MNXR37828_i, EC 1.14.13.-
   3 H(+) + NADP(+) + divinyl protochlorophyllide a <=> NADPH + 131-oxo-magnesium-protoporphyrin IX 13-monomethyl ester  (intracellular)

495. MNXR37827_i, EC 1.14.13.-
   3 H(+) + NADP(+) + 131-oxo-magnesium-protoporphyrin IX 13-monomethyl ester <=> NADPH + 131-hydroxy-magnesium-protoporphyrin IX 13-monomethyl ester  (intracellular)

496. MNXR52397_i, EC 1.14.13.-
   H2O + NADPH + magnesium-protoporphyrin IX 13-monomethyl ester <=> 3 H(+) + NADP(+) + 131-hydroxy-magnesium-protoporphyrin IX 13-monomethyl ester  (intracellular)

497. MNXR62701_i
   H(+) + NADPH + selenodiglutathione(2-) <=> H(+) + NADP(+) + glutathione + glutathioselenol(1-)  (intracellular)

498. MNXR62703_i
   H(+) + NADPH + glutathioselenol(1-) <=> NADP(+) + glutathione + hydrogen selenide  (intracellular)

499. MNXR23659_i, EC 2.3.2.2
   hypoglycin A + glutathione <=> hypoglycin B + L-cysteinylglycine  (intracellular)
   Genes: MetaCyc_GHKB_2705_MONOMER or MetaCyc_GHKB_3368_MONOMER or MetaCyc_GHKB_4688_MONOMER

500. MNXR62674_i, EC 1.8.4.9
   3 H(+) + selenous acid + AMP + glutathione disulfide(2-) <=> 2 H(+) + adenosine 5'-phosphoselenate + 2 glutathione  (intracellular)

501. reduced-riboflavin:NADP+ oxidoreductase, EC 1.5.1.30, 1.5.1.41
   2 H(+) + riboflavin + NADPH <=> H(+) + reduced riboflavin + NADP(+)  (intracellular)
   Genes: MetaCyc_GHKB_477_MONOMER or MetaCyc_GHKB_5380_MONOMER or MetaCyc_GHKB_6371_MONOMER
   KEGG R05707

502. RXN-14014
   (4S)-4-hydroxy-2,3,4,5-tetrahydro-(2S)-dipicolinate + NADPH + H(+) <=> (S)-2,3,4,5-tetrahydrodipicolinate(2-) + NADP(+) + H2O  (intracellular)
   Genes: MetaCyc_GHKB_244_MONOMER

503. MNXR63284_i, EC 1.1.1.36
   H(+) + NADPH + acetoacetyl-CoA <=> (R)-3-hydroxybutanoyl-CoA(4-) + NADP(+)  (intracellular)
   Genes: MetaCyc_GHKB_1514_MONOMER

504. O3-Acetyl-L-serine acetate-lyase (adding hydrogen sulfide), EC 2.5.1.47
   2 H(+) + acetate + L-selenocysteine zwitterion <=> H(+) + O-acetyl-L-serine zwitterion + hydrogen selenide  (intracellular)
   Genes: MetaCyc_GHKB_1595_MONOMER or MetaCyc_GHKB_5905_MONOMER or MetaCyc_GHKB_5877_MONOMER
   KEGG R03601

505. MNXR64009_i, EC 2.3.1.41
   a cis-delta17-C36:1-[acp] + a malonyl-[acp] <=> a cis-delta19-3-oxo-C38:1-[acp] + CO(2) + holo-[acyl-carrier protein]  (intracellular)
   Genes: MetaCyc_GHKB_3040_MONOMER or MetaCyc_GHKB_4977_MONOMER or MetaCyc_GHKB_5286_MONOMER

506. MNXR64020_i, EC 2.3.1.41
   a cis-delta11-3-oxo-C30:1-[acp] + CO(2) + holo-[acyl-carrier protein] <=> a cis-delta9-C28:1-[acp] + a malonyl-[acp]  (intracellular)
   Genes: MetaCyc_GHKB_3040_MONOMER or MetaCyc_GHKB_4977_MONOMER or MetaCyc_GHKB_5286_MONOMER

507. MNXR64045_i, EC 2.3.1.41
   a cis-delta5-C24:1-[acp] + a malonyl-[acp] <=> a cis-delta7-3-oxo-C26:1-[acp] + CO(2) + holo-[acyl-carrier protein]  (intracellular)
   Genes: MetaCyc_GHKB_3040_MONOMER or MetaCyc_GHKB_4977_MONOMER or MetaCyc_GHKB_5286_MONOMER

508. MNXR37885_i, EC 2.3.1.41
   CO(2) + a 3-oxo-palmitoyl-[acp] + holo-[acyl-carrier protein] <=> a myristoyl-[acp] + a malonyl-[acp]  (intracellular)

509. MNXR64034_i, EC 2.3.1.41
   a cis-delta11-C30:1-[acp] + a malonyl-[acp] <=> a cis-delta13-3-oxo-C32:1-[acp] + CO(2) + holo-[acyl-carrier protein]  (intracellular)
   Genes: MetaCyc_GHKB_3040_MONOMER or MetaCyc_GHKB_4977_MONOMER or MetaCyc_GHKB_5286_MONOMER

510. MNXR63796_i, EC 2.3.1.41
   H(+) + a dodecanoyl-[acp] + malonyl-CoA <=> CoA + CO(2) + a 3-oxo-myristoyl-[acp]  (intracellular)
   Genes: MetaCyc_GHKB_3215_MONOMER or MetaCyc_GHKB_3040_MONOMER or MetaCyc_GHKB_4977_MONOMER or MetaCyc_GHKB_5286_MONOMER

511. R03758, EC 1.1.1.103
   2 H(+) + L-2-amino-3-oxobutanoate <=> ammonioacetone + CO(2)  (intracellular)
   KEGG R03758

512. MNXR23934_i, EC 1.3.1.9
   H(+) + NADH(2-) + a trans-octadec-2-enoyl-[acp] <=> a stearoyl-[acp] + NAD(+)  (intracellular)

513. MNXR23949_i, EC 1.3.1.9
   H(+) + NADH(2-) + a trans hex-2-enoyl-[acp] <=> a hexanoyl-[acp] + NAD(+)  (intracellular)

514. MNXR23952_i, EC 1.3.1.9
   H(+) + NADH(2-) + a trans dodec-2-enoyl-[acp] <=> a dodecanoyl-[acp] + NAD(+)  (intracellular)

515. acyl-[acyl-carrier-protein]:NAD+ oxidoreductase, EC 1.3.1.9
   H(+) + NADH(2-) + a trans-2-enoyl-[acyl-carrier protein] <=> NAD(+) + acyl-[acyl-carrier protein]  (intracellular)
   Genes: MetaCyc_GHKB_5943_MONOMER
   KEGG R01403

516. RXN-13835
   acyl-[acyl-carrier protein] + a reduced flavodoxin + dioxygen <=> a 7-hydroxy-long-chain acyl-[acp]: + an oxidized flavodoxin + H2O  (intracellular)

517. RXN-13991
   a 7,8-dihydroxy-long-chain acyl-[acp]: + dioxygen + a reduced flavodoxin <=> 7-oxoheptanoyl-[acyl-carrier-protein]: + an n-alkanal + 2 H2O + an oxidized flavodoxin  (intracellular)

518. RXN-13836
   a 7-hydroxy-long-chain acyl-[acp]: + a reduced flavodoxin + dioxygen <=> a 7,8-dihydroxy-long-chain acyl-[acp]: + an oxidized flavodoxin + H2O  (intracellular)

519. MNXR24365_i
   H2O + dATP + an oxidized flavodoxin <=> ATP + a reduced flavodoxin  (intracellular)

520. MNXR24363_i
   H2O + dCTP(3-) + an oxidized flavodoxin <=> a reduced flavodoxin + CTP(3-)  (intracellular)

521. MNXR9881_i, EC 3.6.1.5
   2 H2O + CTP(3-) <=> H(+) + 2 H(+) + CMP + 2 phosphate  (intracellular)

522. fluoroacetaldehyde:NAD+ oxidoreductase, EC 1.2.1.69
   H2O + fluoroacetaldehyde + NAD(+) <=> 2 H(+) + NADH(2-) + fluoroacetate  (intracellular)
   KEGG R07156

523. MNXR62107_i, EC 1.8.1.-
   H2O + NAD(+) + a primary alcohol <=> H(+) + NADH(2-) + alkyl hydroperoxide  (intracellular)
   Genes: MetaCyc_GHKB_648_MONOMER or MetaCyc_GHKB_4273_MONOMER or MetaCyc_GHKB_6279_MONOMER